SRR9274664.asm1 (Gibbons-Lab/2021_microbiome_course_data): Energy Production and Conversion
Organism: an organism or community that the file does not name
5 reactions and 4 genes.
The model file names no subsystems; reactions are grouped by the subsystem or pathway that their identifiers have in BiGG, VMH, KEGG or MetaCyc, so a group may be only a fragment of its pathway.

reaction | equation | compartment | EC | gene rule | PMID
Isocitrate:NADP+ oxidoreductase (decarboxylating) | Isocitrate + NADP+ <=> H+ + NADPH + Oxalosuccinate | cytosol | - | k141_15_75 | -
Oxalosuccinate carboxy-lyase (2-oxoglutarate-forming) | H+ + Oxalosuccinate => 2-Oxoglutarate + CO2 | cytosol | - | k141_15_75 | -
Phosphofructokinase (s7p) | ATP + Sedoheptulose 7-phosphate => ADP + Sedoheptulose 1,7-bisphosphate + H+ | cytosol | - | k141_15_70 | -
D-ribulokinase (reversible) | ATP + D-Ribulose => ADP + D-Ribulose 5-phosphate + H+ | cytosol | - | k141_6_2 | -
Succinate dehydrogenase dehydrogenase (menaquinone 8 as acceptor) | FAD + 2 H+ + Menaquinone 7 + Succinate => FADH2 + Fumarate + Menaquinol 7 | cytosol | - | k141_9_89 | -

Genes: k141_15_75, k141_15_70, k141_6_2, k141_9_89